Drug metabolism - other enzymes in Streptococcus mutans
Subsystem of 1309.331 (emmamglass/PATHGENN), a genome-scale metabolic model of Streptococcus mutans. It holds 9 reactions and 10 genes.
The model file names no subsystems; reactions are grouped by the subsystem or pathway that their identifiers have in BiGG, VMH, KEGG or MetaCyc, so a group may be only a fragment of its pathway.
Gene identifiers with a prefix, such as sagp:V193_04415, appear to be sequence matches in KEGG and can belong to other species.

- 5'-Deoxy-5-fluorocytidine + H2O + H+ <-> Doxifluridine + NH3 in the cytosol. 5'-deoxy-5-fluorocytidine aminohydrolase (EC 3.5.4.5), encoded by sagp:V193_04415 or smu:SMU_1122.
- Floxuridine + ATP <-> 5-Fluorodeoxyuridine monophosphate + ADP + H+ in the cytosol. ATP:5-fluorodeoxyuridine 5'-phosphotransferase (EC 2.7.1.21), encoded by smu:SMU_1086.
- 5-FU + Ribose 1-phosphate -> 5-Fluorouridine + Phosphate in the cytosol. 5-fluorouridine:phosphate alpha-D-ribosyltransferase (EC 2.4.2.3), encoded by spoa:EQM13_03920.
- 5-Fluorouridine + ATP <-> 5-Fluorouridine monophosphate + ADP + H+ in the cytosol. ATP:5-fluorouridine 5'-phosphotransferase (EC 2.7.1.48), encoded by smu:SMU_1386.
- 6-Methylmercaptopurine + PRPP <-> 6-Methylthioinosine-5'-monophosphate + PPi + H+ in the cytosol. 6-Methylthiopurine 5'-Monophosphate Ribonucleotide:Diphosphate Phospho-D-Ribosyltransferase (EC 2.4.2.8), encoded by smu:SMU_14.
- Mercaptopurine + PRPP <-> 6-Thioinosine 5'-monophosphate + PPi + H+ in the cytosol. 6-Thioinosine 5'-Monophosphate:Diphosphate Phospho-D-Ribosyltransferase (EC 2.4.2.8), encoded by smu:SMU_14.
- H2O + NAD + 6-Thioinosine 5'-monophosphate <-> 6-Thioxanthine 5'-monophosphate + NADH + H+ in the cytosol. 6-thioinosine 5'-monophosphate:NAD+ oxidoreductase (EC 1.1.1.205), encoded by alm:AO498_04495 or smu:SMU_2157.
- 6-Thioxanthine 5'-monophosphate + H2O + ATP + L-Glutamine <-> 6-Thioguanosine monophosphate + PPi + AMP + L-Glutamate + 3 H+ in the cytosol. 6-Thioxanthine 5'-Monophosphate:L-Glutamine Amido-Ligase (Amp-Forming) (EC 6.3.5.2), encoded by smu:SMU_1066 or smut:SMUGS5_05460.
- Thioguanine + PRPP <-> PPi + H+ + 6-Thioguanosine monophosphate in the cytosol. 6-Thioguanosine Monophosphate:Diphosphate Phospho-D-Ribosyltransferase (EC 2.4.2.8), encoded by smu:SMU_14.

Genes: smu:SMU_1066, smut:SMUGS5_05460, smu:SMU_1386, sagp:V193_04415, smu:SMU_1122, smu:SMU_1086, spoa:EQM13_03920, smu:SMU_14, alm:AO498_04495, smu:SMU_2157